Citric acid cycle in Acinetobacter baumannii ABNIH22
Subsystem of AGORA2 Acinetobacter baumannii ABNIH22, a genome-scale metabolic model of Acinetobacter baumannii ABNIH22, version 2.01. It holds 19 reactions and 22 genes.

- FADH2 + Ubiquinone-8 ⇌ FAD + Ubiquinol-8 in the cytosol. succinate dehyrdogenase (EC 1.3.99.1), encoded by (ABNIH22_RS26600 and ABNIH22_RS26595) or ABNIH22_RS26585 or ABNIH22_RS26590.
- 3-Carboxy-1-hydroxypropyl-ThPP + lipoamide ⇌ S-Succinyldihydrolipoamide + Thiamine diphosphate in the cytosol. 3-Carboxy-1-hydroxypropyl-ThPP:lipoamide (EC 1.2.4.2), encoded by 1094486.3.1242_11.peg or 1094486.3.1243_12.peg or 1094486.3.1244_13.peg.
- 2-Oxoglutarate + H+ + Thiamine diphosphate → 3-Carboxy-1-hydroxypropyl-ThPP + CO2 in the cytosol. 2-oxoglutarate dehydrogenase (EC 1.2.4.2), encoded by 1094486.3.1242_11.peg or 1094486.3.1243_12.peg or 1094486.3.1244_13.peg.
- Citrate ⇌ cis-Aconitate + H2O in the cytosol. aconitase (half-reaction A, Citrate hydro-lyase) (EC 4.2.1.3), encoded by ABNIH22_RS23940 or (ABNIH22_RS23940 and ABNIH22_RS24665).
- cis-Aconitate + H2O ⇌ Isocitrate in the cytosol. aconitase (half-reaction B, Isocitrate hydro-lyase) (EC 4.2.1.3), encoded by ABNIH22_RS23940 or (ABNIH22_RS24665 and ABNIH22_RS23940).
- Isocitrate + NADP+ → 2-Oxoglutarate + CO2 + NADPH in the cytosol. Isocitrate Dehydrogenase (NADP) (EC 1.1.1.42), encoded by 1094486.3.89_10.peg or 1094486.3.89_10.peg or 1094486.3.91_7.peg.
- Isocitrate → glyoxylate + Succinate in the cytosol. Isocitrate lyase (EC 4.1.3.1), encoded by 1094486.3.2676_41.peg.
- FAD + Succinate → FADH2 + Fumarate in the cytosol. succinate dehydrogenase, no gene assigned.
- Fumarate + Ubiquinol-8 → Ubiquinone-8 + Succinate in the cytosol. fumarate reductase (EC 1.3.99.1), no gene assigned.
- Ubiquinone-8 + Succinate → Fumarate + Ubiquinol-8 in the cytosol. succinate dehydrogenase (irreversible) (EC 1.3.5.2), encoded by 1094486.3.1237_29.peg or 1094486.3.1238_33.peg.
- Fumarate + H2O ⇌ L-malate in the cytosol. Fumarase (EC 4.2.1.2), encoded by 1094486.3.2323_36.peg or 1094486.3.3184_34.peg.
- FAD + L-malate → FADH2 + Oxaloacetate in the cytosol. (S)-Malate:FAD oxidoreductase, irreversible, encoded by ABNIH22_RS21400.
- Acetyl-CoA + H2O + Oxaloacetate → Citrate + CoA + H+ in the cytosol. citrate synthase (EC 2.3.3.1, 2.3.3.16, 2.3.3.3), no gene assigned.
- Citrate + CoA + H+ ⇌ Acetyl-CoA + H2O + Oxaloacetate in the cytosol. Oxaloacetate synthase, reversible (EC 2.3.3.1, 2.3.3.3, 4.1.3.7), encoded by 1094486.3.1236.peg.
- L-malate + NAD+ ⇌ H+ + NADH + Oxaloacetate in the cytosol. Malate Dehydrogenase (EC 1.1.1.299, 1.1.1.37), encoded by 1094486.3.344_38.peg.
- L-malate + NAD+ → CO2 + NADH + Pyruvate in the cytosol. malic enzyme (NAD) (EC 1.1.1.38), encoded by ABNIH22_RS26800.
- Menaquinone 8 + Succinate → Fumarate + Menaquinol 8 in the cytosol. succinate dehydrogenase (irreversible) (menaquinone8), encoded by 1094486.3.1237_29.peg or 1094486.3.1238_33.peg.
- ATP + CoA + Succinate ⇌ ADP + phosphate + Succinyl-CoA in the cytosol. succinyl-CoA synthetase (ADP-forming) (EC 6.2.1.5), encoded by 1094486.3.1245_21.peg or 1094486.3.1246_20.peg.
- dihydrolipoamide + Succinyl-CoA → S-Succinyldihydrolipoamide + CoA in the cytosol. succinyl-CoA:enzyme N6-(dihydrolipoyl)lysine S-succinyltransferase, irreversible, encoded by 1094486.3.1242_11.peg or 1094486.3.1243_12.peg or 1094486.3.1244_13.peg.